AGORA 1.03 Lactobacillus plantarum WCFS1: Vitamin B6 metabolism
Organism: Lactobacillus plantarum WCFS1
8 reactions and 4 genes.

1. 4-hydroxythreonine-4-phosphate dehydrogenase
   2-Amino-3-oxo-4-phosphonooxybutyrate + H+ -> 3-Amino-2-oxopropyl phosphate + CO2  (cytosol)

2. Erythrose 4-phosphate dehydrogenase, EC 1.2.1.72
   D-Erythrose 4-phosphate + H2O + NAD+ <-> 4-Phospho-D-erythronate + 2 H+ + NADH  (cytosol)
   Genes: 220668.9.peg.666

3. O-Phospho-4-hydroxy-L-threonine:2-oxoglutarate aminotransferase, EC 2.6.1.52
   L-glutamate(1-) + 2-Oxo-3-hydroxy-4-phosphobutanoate <-> 2-Oxoglutarate + O-Phospho-4-hydroxy-L-threonine  (cytosol)
   Genes: 220668.9.peg.168

4. 4-Hydroxy-L-threonine synthase, EC 4.2.3, 4.2.3.1
   H2O + O-Phospho-4-hydroxy-L-threonine -> 4-Hydroxy-L-threonine + phosphate  (cytosol)
   Genes: 220668.9.peg.2308

5. Pyridoxamine Kinase, EC 2.7.1.35
   ATP + Pyridoxamine -> ADP + H+ + Pyridoxamine 5-phosphate  (cytosol)
   Genes: 220668.9.peg.733

6. Pyridoxamine 5-Phosphate Oxidase
   H2O + O2 + Pyridoxamine 5-phosphate -> Hydrogen peroxide + Ammonium + Pyridoxal 5-phosphate  (cytosol)

7. Pyridoxal Kinase, EC 2.7.1.35
   ATP + Pyridoxal -> ADP + H+ + Pyridoxal 5-phosphate  (cytosol)
   Genes: 220668.9.peg.733

8. Pyridoxine Kinase, EC 2.7.1.35
   ATP + Pyridoxine -> ADP + H+ + Pyridoxine 5-phosphate  (cytosol)
   Genes: 220668.9.peg.733

Genes: 220668.9.peg.2308, 220668.9.peg.666, 220668.9.peg.168, 220668.9.peg.733